Glutathione metabolism in Marinobacter adhaerens (strain HP15)
Subsystem of Path2Models BMID000000142845, a genome-scale metabolic model of Marinobacter adhaerens (strain HP15). It holds 16 reactions and 15 genes.
The model assigns no subsystems; reactions are grouped by the KEGG pathway of their KEGG reaction, so a group may be only a fragment of its pathway. Arrows are two-way because the pipeline did not curate directions.

reaction | equation | compartment | EC | gene rule | PMID
MNXR2456_i: D-glucose-6-phosphate:NADP+ 1-oxidoreductase | H(+) + 6-O-phosphono-D-glucono-1,5-lactone + NADPH ⇌ NADP(+) + beta-D-glucose 6-phosphate(2-) | intracellular | 1.1.1.49 | HP15_2179 | -
MNXR31729_i: Isocitrate:NADP+ oxidoreductase (decarboxylating) | CO(2) + 2-oxoglutarate + NADPH ⇌ NADP(+) + isocitrate(3-) | intracellular | 1.1.1.42 | HP15_3800 | -
MNXR2826_i: glutathione:NADP+ oxidoreductase | H(+) + glutathione disulfide(2-) + NADPH ⇌ NADP(+) + 2 glutathione | intracellular | 1.6.4.2, 1.8.1.7 | HP15_1612 | -
MNXR2828_i: glutathione:hydrogen-peroxide oxidoreductase | hydrogen peroxide + 2 glutathione ⇌ glutathione disulfide(2-) + 2 H2O | intracellular | 1.11.1.9 | HP15_2094 or HP15_4078 | -
MNXR2832_i: gamma-L-glutamyl-L-cysteine:glycine ligase (ADP-forming) | H(+) + glutathione + ADP + phosphate ⇌ glycine + ATP + L-gamma-glutamyl-L-cysteinate(1-) | intracellular | 6.3.2.3 | HP15_3512 | -
MNXR32879_i: L-glutamate:L-cysteine gamma-ligase (ADP-forming) | H(+) + L-gamma-glutamyl-L-cysteinate(1-) + ADP + phosphate ⇌ ATP + L-cysteine zwitterion + L-glutamate | intracellular | 6.3.2.2 | HP15_217 | -
MNXR718_i: L-cysteinylglycine dipeptidase | H2O + L-cysteinylglycine ⇌ glycine + L-cysteine zwitterion | intracellular | 3.4.11.1, 3.4.11.2, 3.4.11.23, 3.4.13.-, 3.4.13.18, 3.4.13.3 | HP15_1065 or HP15_1315 | -
MNXR15854_i: R04951 | H2O + R-S-Cysteinylglycine ⇌ S-alkyl-L-cysteine + glycine | intracellular | 3.4.11.1, 3.4.11.2, 3.4.11.23, 3.4.13.- | HP15_1065 or HP15_1315 | -
MNXR48635_i: (5-Glutamyl)-peptide:amino-acid 5-glutamyltransferase | H2O + R-S-Glutathione ⇌ H(+) + R-S-Cysteinylglycine + L-glutamate | intracellular | 2.3.2.2 | HP15_1357 | -
MNXR31648_i: glutathione gamma-glutamylaminopeptidase | H2O + glutathione ⇌ L-cysteinylglycine + L-glutamate | intracellular | 2.3.2.2, 3.4.11.4, 3.4.19.13 | HP15_1357 | -
MNXR54737_i: glutathione:L-amino-acid 5-glutamyltransferase | H(+) + an L-amino acid + glutathione ⇌ 5-L-glutamyl amino acid + L-cysteinylglycine | intracellular | 2.3.2.2 | HP15_1357 | -
MNXR51629_i: RX:glutathione R-transferase | hexyl group + R-S-Glutathione ⇌ glutathione + RX | intracellular | 2.5.1.18 | HP15_1430 or HP15_2797 or HP15_3301 | -
MNXR3986_i: L-ornithine carboxy-lyase (putrescine-forming) | H(+) + L-ornithinium(1+) ⇌ putrescine + CO(2) | intracellular | 4.1.1.17 | HP15_3785 | -
MNXR4892_i: S-adenosylmethioninamine:putrescine 3-aminopropyltransferase | H(+) + spermidine(3+) + 5'-S-methyl-5'-thioadenosine ⇌ putrescine + S-adenosylmethioninaminium | intracellular | 2.5.1.16 | HP15_273 | -
MNXR4895_i: S-adenosylmethioninamine:spermidine 3-aminopropyltransferase | H(+) + 5'-S-methyl-5'-thioadenosine + spermine(4+) ⇌ spermidine(3+) + S-adenosylmethioninaminium | intracellular | 2.5.1.16, 2.5.1.22 | HP15_273 | -
MNXR60752_i: S-adenosylmethioninamine:cadaverine 3-aminopropyltransferase | H(+) + 5'-S-methyl-5'-thioadenosine + aminopropylcadaverine ⇌ S-adenosylmethioninaminium + cadaverine | intracellular | 2.5.1.16 | HP15_273 | -

Genes: HP15_2179, HP15_273, HP15_3785, HP15_1065, HP15_1315, HP15_1357, HP15_2094, HP15_4078, HP15_3800, HP15_3512, HP15_217, HP15_1430, HP15_2797, HP15_3301, HP15_1612